Klebsiella_oxytoca_Metacyc (JunGeng/Microbiota-D3): TCA cycle III (animals)
Organism: Klebsiella oxytoca
9 reactions and 19 genes.

reaction | equation | compartment | EC | gene rule | PMID
fumarase;fumarate hydratase;fumarase C;fumarase A;fumarase B | (S)-malate <-> fumarate + H2O | system | 4.2.1.2 | WP_004851729.1 or WP_014229578.1 or WP_025105818.1 or WP_032748762.1 or WP_047723731.1 | -
2-oxoglutarate decarboxylase;oxoglutarate dehydrogenase | 2-oxoglutarate + Oxo-glutarate-dehydrogenase-lipoyl + H+ -> CO2 + Oxo-glutarate-dehydro-suc-DH-lipoyl | system | 1.2.4.2 | WP_004130528.1 | -
dihydrolipoyltranssuccinylase;dihydrolipoyllysine-residue succinyltransferase | Oxo-glutarate-dehydrogenase-DH-lipoyl + succinyl-CoA <-> CoA + Oxo-glutarate-dehydro-suc-DH-lipoyl | system | 2.3.1.61 | WP_032748754.1 | -
succinate dehydrogenase (ubiquinone);succinate:quinone oxidoreductase;succinate-ubiquinone reductase | succinate + UQ -> fumarate + UQH2 | system | 1.3.5.1 | sdhD [WP_004100278.1] or WP_004130526.1 or WP_014228441.1 or WP_025106368.1 | -
succinyl-CoA synthetase (ADP-forming);succinate-CoA ligase;Succinyl-CoA ligase;succinyl-CoA ligase | ATP + CoA + succinate <-> ADP + phosphate + succinyl-CoA | system | 6.2.1.5 | sucD [WP_004100288.1] or WP_004848923.1 | -
malate dehydrogenase;malate dehydrogenase (NAD-linked);malate dehydrogenase (NAD) | (S)-malate + NAD+ <-> NADH + oxaloacetate + H+ | system | 1.1.1.37 | WP_032751499.1 | -
citrate synthase | acetyl-CoA + oxaloacetate + H2O -> citrate + CoA + H+ | system | 2.3.3.16, 2.3.3.1 | gltA [WP_004100276.1] or WP_014230079.1 | -
citrate hydro-lyase;citrate dehydratase;citrate hydro-lyase (cis-aconitate-forming);aconitase;aconitate hydratase;Cytoplasmic aconitate hydratase | citrate <-> cis-aconitate + H2O | system | - | WP_025106504.1 or WP_025106987.1 or WP_047724130.1 | -
D-threo-isocitrate hydro-lyase (cis-aconitate-forming);aconitate hydratase;aconitase | cis-aconitate + H2O <-> D-threo-isocitrate | system | - | WP_025106987.1 | -

Genes: WP_004851729.1, WP_014229578.1, WP_025105818.1, WP_032748762.1, WP_047723731.1, gltA, WP_014230079.1, WP_025106987.1, WP_025106504.1, WP_047724130.1, WP_004130528.1, WP_032748754.1, sdhD, WP_004130526.1, WP_014228441.1, WP_025106368.1, sucD, WP_004848923.1, WP_032751499.1